KBase model GCF_000010785.1: Propanoate metabolism
Organism: Hydrogenobacter thermophilus TK-6
4 reactions and 2 genes.
The model file names no subsystems; reactions are grouped by the subsystem or pathway that their identifiers have in BiGG, VMH, KEGG or MetaCyc, so a group may be only a fragment of its pathway.

1. ATP:propanoate adenylyltransferase, EC 6.2.1.1, 6.2.1.17
   PPi + Propionyladenylate → ATP + Propionate  (cytosol)
   Genes: HTH_RS00395

2. Propanoate:CoA ligase (ADP-forming), EC 6.2.1.13
   ATP + CoA + Propionate ⇌ ADP + Phosphate + Propionyl-CoA  (cytosol)
   Genes: HTH_RS00395

3. ATP:propanoate phosphotransferase, EC 2.7.2.1, 2.7.2.15
   ATP + Propionate ⇌ ADP + Propionyl phosphate  (cytosol)
   Genes: HTH_RS03150

4. Propionyladenylate:CoA propionyltransferase, EC 6.2.1.1, 6.2.1.17
   CoA + Propionyladenylate → AMP + H+ + Propionyl-CoA  (cytosol)
   Genes: HTH_RS00395